communityA_1235835_3_modelXA_1000569_4_model (LuisSoares/MMinte): Reactions with no subsystem (part 1 of 11)
Organism: Anaerotruncus sp. G3(2012)
1865 reactions and 1269 genes.

1. 2 amino 4 hydroxy 6 hydroxymethyl 7 8 dihydropteridine diphosphate 4 aminobenzoate 2 amino 4 hydroxydihydropteridine 6 methenyltransferase
   ABEE + 2 Amino 4 hydroxy 6 hydroxymethyl 7 8 dihydropteridinediphosphate → PPi + H + Dihydropteroate  (cytosol_0)
   Genes: RefSeq_._1235835_._3_._ASTA01000004_._CDS_._29762_._31021_._rev

2. 2 amino 4 hydroxy 6 hydroxymethyl 7 8 dihydropteridine 4 aminobenzoate 2 amino 4 hydroxydihydropteridine 6 methenyltransferase
   ABEE + 6 hydroxymethyl dihydropterin ⇌ H2O + Dihydropteroate  (cytosol_0)
   Genes: RefSeq_._1235835_._3_._ASTA01000004_._CDS_._29762_._31021_._rev

3. 7 8 dihydropteroate L glutamate ligase ADP forming
   ATP + L Glutamate + Dihydropteroate → ADP + Phosphate + H + Dihydrofolate  (cytosol_0)
   Genes: (fig|1235835.3.peg.706) and (fig|1235835.3.peg.706)

4. dihydrofolate NADP oxidoreductase
   NADP + Dihydrofolate ⇌ NADPH + H + Folate  (cytosol_0)
   Genes: fig|1235835.3.peg.877

5. 5 6 7 8 tetrahydrofolate NADP oxidoreductase
   NADP + Tetrahydrofolate ⇌ NADPH + H + Dihydrofolate  (cytosol_0)
   Genes: fig|1235835.3.peg.877

6. N Acyl L aspartate amidohydrolase
   H2O + N Acyl L aspartate ⇌ L Aspartate + Carboxylic acid  (cytosol_0)
   Genes: fig|1235835.3.peg.1620

7. RXN0 6987c
   H2O + gly asp L ⇌ Glycine + L Aspartate  (cytosol_0)
   Genes: (fig|1235835.3.peg.3144) or (fig|1235835.3.peg.751)

8. Gly Phe aminopeptidase
   H2O + Gly Phe ⇌ Glycine + L Phenylalanine  (cytosol_0)
   Genes: (fig|1235835.3.peg.3144) or (fig|1235835.3.peg.751)

9. RXN0 6977c
   H2O + L alanylglycine ⇌ Glycine + L Alanine  (cytosol_0)
   Genes: (fig|1235835.3.peg.3144) or (fig|1235835.3.peg.751)

10. 5 10 Methylenetetrahydrofolate glycine hydroxymethyltransferase
   H2O + Glycine + 5 10 Methylenetetrahydrofolate ⇌ L Serine + Tetrahydrofolate  (cytosol_0)
   Genes: fig|1235835.3.peg.257

11. acetyl CoA L serine O acetyltransferase
   Acetyl CoA + L Serine → CoA + O Acetyl L serine  (cytosol_0)
   Genes: (fig|1235835.3.peg.3276) or (fig|1235835.3.peg.1555)

12. O3 acetyl L serine thiosulfate 2 amino 2 carboxyethyltransferase reducing L cysteine forming
   H2S2O3 + O Acetyl L serine + trdrd → Acetate + H + Sulfite + L Cysteine + trdox  (cytosol_0)
   Genes: fig|1235835.3.peg.1530

13. N Acetyl beta alanine amidohydrolase
   H2O + N Acetyl beta alanine ⇌ Acetate + beta Alanine  (cytosol_0)
   Genes: (fig|1235835.3.peg.1837) or RefSeq.1235835.3.ASTA01000037.CDS.27551.28663.fwd or (fig|1235835.3.peg.316) or RefSeq.1235835.3.ASTA01000006.CDS.79525.80685.fwd

14. ATP acetate phosphotransferase
   ATP + Acetate ⇌ ADP + Acetylphosphate  (cytosol_0)
   Genes: (fig|1235835.3.peg.3398) or RefSeq.1235835.3.ASTA01000100.CDS.68727.69923.rev or RefSeq.1235835.3.ASTA01000018.CDS.107302.108495.fwd or (fig|1235835.3.peg.1004)

15. N Acetyl L aspartate amidohydrolase
   H2O + N Acetyl L aspartate ⇌ Acetate + L Aspartate  (cytosol_0)
   Genes: fig|1235835.3.peg.1620

16. O acetyl L homoserine acetate lyase L homocysteine forming
   H2S2O3 + O Acetyl L homoserine + trdrd ⇌ Acetate + H + Sulfite + Homocysteine + trdox  (cytosol_0)
   Genes: fig|1235835.3.peg.3109

17. N Acetyl D glucosamine 6 phosphate amidohydrolase
   H2O + N Acetyl D glucosamine 6 phosphate ⇌ Acetate + D Glucosamine phosphate  (cytosol_0)
   Genes: (fig|1235835.3.peg.1837) or RefSeq.1235835.3.ASTA01000037.CDS.27551.28663.fwd or (fig|1235835.3.peg.316) or RefSeq.1235835.3.ASTA01000006.CDS.79525.80685.fwd

18. N6 Acetyl LL 2 6 diaminoheptanedioate amidohydrolase
   H2O + N acetyl LL 2 6 diaminopimelate ⇌ Acetate + LL 2 6 Diaminopimelate  (cytosol_0)
   Genes: fig|1235835.3.peg.1409

19. 3 hydroxy 3 4 methylpent 3 en 1 ylglutaryl CoA acetate lyase 7 methyl 3 oxooct 6 enoyl CoA forming
   3 Hydroxy 3 4 methylpent 3 en 1 ylglutaryl CoA ⇌ Acetate + 7 Methyl 3 oxo 6 octenoyl CoA  (cytosol_0)
   Genes: RefSeq.1235835.3.ASTA01000037.CDS.35550.36467.fwd or (fig|1235835.3.peg.1845)

20. N2 Acetyl L ornithine amidohydrolase
   H2O + N Acetylornithine ⇌ Acetate + Ornithine  (cytosol_0)
   Genes: (fig|1235835.3.peg.517) or (fig|1235835.3.peg.3060)

21. citrate oxaloacetate lyase forming acetate from the pro S carboxymethyl group of citrate
   Citrate ⇌ Acetate + Oxaloacetate  (cytosol_0)
   Genes: (fig|1235835.3.peg.327) or (fig|1235835.3.peg.328) or (fig|1235835.3.peg.326)

22. R05138
   Acetate + H + Oxopent 4 enoate ⇌ H2O + 2 Hydroxy 6 oxo hept 2 4 dienoate  (cytosol_0)
   Genes: fig|1235835.3.peg.3345

23. ITP oxaloacetate carboxy lyase adding ITP phosphoenolpyruvate forming
   Oxaloacetate + ITP ⇌ CO2 + Phosphoenolpyruvate + IDP  (cytosol_0)
   Genes: fig|1235835.3.peg.1181

24. ATP pyruvate 2 O phosphotransferase
   ATP + Pyruvate ⇌ ADP + Phosphoenolpyruvate + H  (cytosol_0)
   Genes: (fig|1235835.3.peg.2155) or RefSeq.1235835.3.ASTA01000051.CDS.8341.10098.rev or (fig|1235835.3.peg.3337) or RefSeq.1235835.3.ASTA01000100.CDS.4626.5627.fwd

25. ATP pyruvate phosphate phosphotransferase
   ATP + Phosphate + Pyruvate ⇌ PPi + AMP + Phosphoenolpyruvate + 2 H  (cytosol_0)
   Genes: RefSeq.1235835.3.ASTA01000035.CDS.17155.19785.rev or (fig|1235835.3.peg.1792) or (fig|1235835.3.peg.1760) or RefSeq.1235835.3.ASTA01000036.CDS.6543.9173.rev

26. Phosphoenolpyruvate UDP N acetyl D glucosamine 1 carboxyvinyl transferase
   UDP N acetylglucosamine + Phosphoenolpyruvate ⇌ Phosphate + UDP N acetylglucosamine enolpyruvate  (cytosol_0)
   Genes: (fig|1235835.3.peg.1994) or (fig|1235835.3.peg.342) or RefSeq.1235835.3.ASTA01000006.CDS.107457.108728.fwd or RefSeq.1235835.3.ASTA01000038.CDS.70211.71494.rev

27. UDP N acetylmuramate NADP oxidoreductase
   NADP + UDP MurNAc ⇌ NADPH + H + UDP N acetylglucosamine enolpyruvate  (cytosol_0)
   Genes: (fig|1235835.3.peg.618) or RefSeq.1235835.3.ASTA01000014.CDS.124341.125267.fwd

28. Phosphoenolpyruvate 3 phosphoshikimate 5 O 1 carboxyvinyl transferase
   Phosphoenolpyruvate + 3 phosphoshikimate ⇌ Phosphate + 5 O 1 Carboxyvinyl 3 phosphoshikimate  (cytosol_0)
   Genes: fig|1235835.3.peg.190

29. 5 O 1 Carboxyvinyl 3 phosphoshikimate phosphate lyase chorismate forming
   5 O 1 Carboxyvinyl 3 phosphoshikimate → Phosphate + Chorismate  (cytosol_0)
   Genes: (fig|1235835.3.peg.189) or RefSeq.1235835.3.ASTA01000004.CDS.28660.29757.rev

30. Chorismate pyruvatemutase
   Chorismate → Prephenate  (cytosol_0)
   Genes: RefSeq_._1235835_._3_._ASTA01000002_._CDS_._91973_._93112_._fwd

31. prephenate hydro lyase decarboxylating phenylpyruvate forming
   H + Prephenate → H2O + CO2 + Phenylpyruvate  (cytosol_0)
   Genes: (fig|1235835.3.peg.136) or (fig|1235835.3.peg.1437)

32. L Phenylalanine 2 oxoglutarate aminotransferase
   2 Oxoglutarate + L Phenylalanine ⇌ L Glutamate + Phenylpyruvate  (cytosol_0)
   Genes: (fig|1235835.3.peg.234) and unknown gene

33. ATP L glutamate 5 phosphotransferase
   ATP + L Glutamate ⇌ ADP + L Glutamyl 5 phosphate  (cytosol_0)
   Genes: RefSeq.1235835.3.ASTA01000098.CDS.12691.13497.rev or (fig|1235835.3.peg.3262)

34. L glutamate 5 semialdehyde NADP 5 oxidoreductase phosphorylating
   NADPH + H + L Glutamyl 5 phosphate → NADP + Phosphate + L Glutamate5 semialdehyde  (cytosol_0)
   Genes: fig|1235835.3.peg.3261

35. R03314
   L Glutamate5 semialdehyde → H2O + H + 1 Pyrroline 5 carboxylate  (cytosol_0)
   Genes: unknown gene

36. L Proline NADP 5 oxidoreductase
   NADP + L Proline ⇌ NADPH + 2 H + 1 Pyrroline 5 carboxylate  (cytosol_0)
   Genes: RefSeq.1235835.3.ASTA01000075.CDS.18855.19688.rev or (fig|1235835.3.peg.2753)

37. L Proline NAD 5 oxidoreductase
   NAD + L Proline ⇌ NADH + 2 H + 1 Pyrroline 5 carboxylate  (cytosol_0)
   Genes: RefSeq.1235835.3.ASTA01000075.CDS.18855.19688.rev or (fig|1235835.3.peg.2753)

38. 10 Formyltetrahydrofolate L glutamate ligase ADP forming
   ATP + L Glutamate + 10 Formyltetrahydrofolate → ADP + Phosphate + H + 10 Formyl THF L glutamate  (cytosol_0)
   Genes: (fig|1235835.3.peg.706) and (fig|1235835.3.peg.706)

39. acetyl CoA L glutamate N acetyltransferase
   Acetyl CoA + L Glutamate → CoA + H + N Acetyl L glutamate  (cytosol_0)
   Genes: fig|1235835.3.peg.1037

40. N2 Acetyl L ornithine L glutamate N acetyltransferase
   L Glutamate + N Acetylornithine ⇌ Ornithine + N Acetyl L glutamate  (cytosol_0)
   Genes: fig|1235835.3.peg.1037

41. L ornithine carboxy lyase putrescine forming
   Ornithine + H → CO2 + Putrescine  (cytosol_0)
   Genes: RefSeq.1235835.3.ASTA01000014.CDS.82551.83852.fwd or (fig|1235835.3.peg.580)

42. Spermidine synthase
   S Adenosyl L methionine + Putrescine → CO2 + 5 Methylthioadenosine + Spermidine  (cytosol_0)
   Genes: unknown gene

43. Methylthioadenosine methylthioribohydrolase
   H2O + 5 Methylthioadenosine ⇌ Adenine + 5 Methylthio D ribose  (cytosol_0)
   Genes: ((fig|1235835.3.peg.793) or (fig|1235835.3.peg.2509)) and ((fig|1235835.3.peg.793) or (fig|1235835.3.peg.2509))

44. Adenine aminohydrolase
   H2O + H + Adenine → NH3 + HYXN  (cytosol_0)
   Genes: (fig|1235835.3.peg.561) or RefSeq.1235835.3.ASTA01000014.CDS.61832.63523.fwd

45. IMP diphosphate phospho D ribosyltransferase
   PRPP + HYXN → PPi + H + IMP  (cytosol_0)
   Genes: fig|1235835.3.peg.1617

46. IMP L aspartate ligase GDP forming
   GTP + L Aspartate + IMP → Phosphate + GDP + 2 H + Adenylosuccinate  (cytosol_0)
   Genes: fig|1235835.3.peg.1880

47. N6 1 2 dicarboxyethylAMP AMP lyase fumarate forming
   Adenylosuccinate ⇌ AMP + Fumarate  (cytosol_0)
   Genes: ((fig|1235835.3.peg.3252) or RefSeq.1235835.3.ASTA01000098.CDS.2190.3623.fwd) or ((fig|1235835.3.peg.3252) or RefSeq.1235835.3.ASTA01000098.CDS.2190.3623.fwd)

48. 2 Nomega L argininosuccinate arginine lyase fumarate forming
   L Argininosuccinate ⇌ L Arginine + Fumarate  (cytosol_0)
   Genes: RefSeq.1235835.3.ASTA01000018.CDS.131311.132705.fwd or (fig|1235835.3.peg.1035)

49. R05465
   L Arginine + Glyceraldehyde3 phosphate ⇌ Phosphate + H + L N2 2 Carboxyethylarginine  (cytosol_0)
   Genes: (fig|1235835.3.peg.1994) or (fig|1235835.3.peg.342) or RefSeq.1235835.3.ASTA01000006.CDS.107457.108728.fwd or RefSeq.1235835.3.ASTA01000038.CDS.70211.71494.rev

50. L arginine carboxy lyase agmatine forming
   L Arginine + H → CO2 + Agmatine  (cytosol_0)
   Genes: fig|1235835.3.peg.1971

51. GramPositiveBiomass auto biomass
   41.2914 ATP + 0.00793966 NAD + 0.00793966 NADP + 0.00793966 CoA + 0.00793966 FAD + 0.00793966 Pyridoxal phosphate + 0.00793966 S Adenosyl L methionine + 0.261005 L Glutamate + 0.00793966 Heme + 0.00793966 Mn2 + 0.409331 Glycine + 0.00793966 Zn2 + 0.267561 L Alanine + 0.0424026 GTP + 0.323695 L Lysine + 0.148326 L Aspartate + 0.00793966 GSH + 0.00793966 Sulfate + 0.193398 L Arginine + 0.0261242 CTP + 0.261005 L Glutamine + 0.216753 L Serine + 0.00793966 TPP + 0.00793966 Cu2 + 0.113498 L Methionine + 0.0282247 UTP + 0.00793966 Ca2 + 0.0544956 L Tryptophan + 0.176189 L Phenylalanine + 41.257 H + 0.11104 L Tyrosine + 0.056954 L Cysteine + 0.00793966 Tetrahydrofolate + 0.00793966 Cl + 0.34746 L Leucine + 0.0121731 dATP + 0.00793966 Putrescine + 0.0819482 L Histidine + 0.161028 L Proline + 0.148326 L Asparagine + 0.00793966 Co2 + 0.307716 L Valine + 0.186842 L Threonine + 0.00793966 Calomide + 0.00793966 10 Formyltetrahydrofolate + 0.00793966 K + 0.00793966 Riboflavin + 0.014699 dGTP + 0.00793966 Mg + 0.00793966 Spermidine + 0.270429 L Isoleucine + 0.00793966 5 Methyltetrahydrofolate + 0.014699 dCTP + 0.0121731 TTP + 0.00793966 Siroheme + 0.00180606 Bactoprenyl diphosphate + 0.00793966 Fe2 + 0.00793966 fe3 + 0.00180606 tcam + 0.00793966 ACP + 0.00793966 2 Demethylmenaquinone 8 + 0.00793966 Menaquinone 8 + 0.00858713 phosphatidylethanolamine dioctadecanoyl + 0.00858713 Phosphatidylglycerol dioctadecanoyl + 0.00793966 Ubiquinone 8 + 0.00180606 Peptidoglycan polymer n subunits + 0.00180606 glycerol teichoic acid n45 linked unsubstituted + 0.00180606 glycerol teichoic acid n45 linked D ala substituted + 0.00180606 glycerol teichoic acid n45 linked glucose substituted + 0.00858713 Diisoheptadecanoylphosphatidylethanolamine + 0.00858713 Dianteisoheptadecanoylphosphatidylethanolamine + 0.00858713 Diisoheptadecanoylphosphatidylglycerol + 0.00858713 Dianteisoheptadecanoylphosphatidylglycerol + 0.00180606 Stearoyllipoteichoic acid n24 linked unsubstituted + 0.00180606 Isoheptadecanoyllipoteichoic acid n24 linked unsubstituted + 0.00180606 Anteisoheptadecanoyllipoteichoic acid n24 linked unsubstituted + 0.00180606 Stearoyllipoteichoic acid n24 linked glucose substituted + 0.00180606 Isoheptadecanoyllipoteichoic acid n24 linked glucose substituted + 0.00180606 Anteisoheptadecanoyllipoteichoic acid n24 linked glucose substituted + 0.00180606 Stearoyllipoteichoic acid n24 linked N acetyl D glucosamine + 0.00180606 Isoheptadecanoyllipoteichoic acid n24 linked N acetyl D glucosamine + 0.00180606 Anteisoheptadecanoyllipoteichoic acid n24 linked N acetyl D glucosamine + 0.00180606 Stearoyllipoteichoic acid n24 linked D alanine substituted + 0.00180606 Isoheptadecanoyllipoteichoic acid n24 linked D alanine substituted + 0.00180606 Anteisoheptadecanoyllipoteichoic acid n24 linked D alanine substituted + 0.00858713 Stearoylcardiolipin B subtilis + 0.00858713 Isoheptadecanoylcardiolipin B subtilis + 0.00858713 Anteisoheptadecanoylcardiolipin B subtilis + Protein biosynthesis + DNA replication + RNA transcription → 45.354 H2O + 41.257 ADP + 41.2491 Phosphate + 0.18489 PPi + 0.00793966 Dimethylbenzimidazole + 0.00793966 Cobinamide + Biomass + 0.00793966 apo ACP + 0.00722423 Peptidoglycan polymer n 1 subunits  (cytosol_0)

52. Nicotinate nucleotide dimethylbenzimidazole phospho D ribosyltransferase
   Nicotinate ribonucleotide + Dimethylbenzimidazole ⇌ H + Niacin + alpha Ribazole 5 phosphate  (cytosol_0)
   Genes: fig|1235835.3.peg.3350

53. Nicotinate D ribonucleoside orthophosphate ribosyltransferase
   Phosphate + Nicotinate D ribonucleoside ⇌ H + Niacin + Ribose 1 phosphate  (cytosol_0)
   Genes: fig|1235835.3.peg.1839

54. Nicotinate D ribonucleotide diphosphate phosphoribosyltransferase
   PPi + Nicotinate ribonucleotide ⇌ PRPP + Niacin  (cytosol_0)
   Genes: RefSeq.1235835.3.ASTA01000017.CDS.19271.20722.rev or (fig|1235835.3.peg.835)

55. 1 5 phospho D ribosyl ATP diphosphate phospho alpha D ribosyl transferase
   ATP + PRPP → PPi + H + Phosphoribosyl ATP  (cytosol_0)
   Genes: ((fig|1235835.3.peg.232) or RefSeq.1235835.3.ASTA01000004.CDS.72468.73115.fwd) or (unknown gene and (fig|1235835.3.peg.231))

56. Phosphoribosyl ATP pyrophosphohydrolase
   H2O + Phosphoribosyl ATP → PPi + 2 H + Phosphoribosyl AMP  (cytosol_0)
   Genes: ((fig|1235835.3.peg.240) and ((fig|1235835.3.peg.239) or (fig|1235835.3.peg.240))) or RefSeq.1235835.3.ASTA01000004.CDS.78452.78778.fwd

57. 1 5 phospho D ribosyl AMP 1 6 hydrolase
   H2O + Phosphoribosyl AMP ⇌ phosphoribosylformiminoaicar phosphate  (cytosol_0)
   Genes: (fig|1235835.3.peg.240) and ((fig|1235835.3.peg.239) or (fig|1235835.3.peg.240))

58. N 5 Phospho D ribosylformimino 5 amino 1 5 phospho D ribosyl 4 imidazolecarboxamide ketol isomerase
   H + phosphoribosylformiminoaicar phosphate ⇌ phosphoribulosylformimino AICAR phosphate  (cytosol_0)
   Genes: (fig|1235835.3.peg.237) or RefSeq.1235835.3.ASTA01000004.CDS.76646.77371.fwd

59. R04558
   L Glutamine + phosphoribulosylformimino AICAR phosphate → L Glutamate + 2 H + D erythro imidazol glycerol phosphate + AICAR  (cytosol_0)
   Genes: (fig|1235835.3.peg.238) and (fig|1235835.3.peg.236)

60. 5 Amino 2 oxopentanoate 2 oxoglutarate aminotransferase
   2 Oxoglutarate + L histidinol phosphate ⇌ L Glutamate + imidazole acetol phosphate  (cytosol_0)
   Genes: (fig|1235835.3.peg.234) and unknown gene

61. 2 5 Diaminopentanoate 2 oxoglutarate aminotransferase
   2 Oxoglutarate + Ornithine ⇌ L Glutamate + 2 Oxo 5 aminovalerate  (cytosol_0)
   Genes: RefSeq_._1235835_._3_._ASTA01000004_._CDS_._51319_._52512_._fwd

62. 5 Glutamyl peptide amino acid 5 glutamyltransferase
   L Glutamate + L 3 Cyanoalanine ⇌ H2O + gamma Glutamyl beta cyanoalanine  (cytosol_0)
   Genes: fig|1235835.3.peg.1978

63. L glutamate tRNAGlu ligase AMP forming
   ATP + L Glutamate + tRNA Glu → PPi + AMP + H + L Glutamyl tRNA Glu  (cytosol_0)
   Genes: fig|1235835.3.peg.2898

64. N2 Acetyl L ornithine 2 oxoglutarate aminotransferase
   2 Oxoglutarate + N Acetylornithine ⇌ L Glutamate + 2 Acetamido 5 oxopentanoate  (cytosol_0)
   Genes: fig|1235835.3.peg.1040

65. L Isoleucine 2 oxoglutarate aminotransferase
   2 Oxoglutarate + L Isoleucine ⇌ L Glutamate + 3MOP  (cytosol_0)
   Genes: (fig|1235835.3.peg.1052) or RefSeq.1235835.3.ASTA01000018.CDS.146502.147566.fwd

66. R05225
   4 H2O + 4 ATP + 4 L Glutamine + Adenosyl cobyrinate diamide ⇌ 4 ADP + 4 Phosphate + 4 L Glutamate + 4 H + Adenosylcobyric acid  (cytosol_0)
   Genes: fig|1235835.3.peg.3357

67. L glutamate NAD oxidoreductase deaminating
   H2O + NAD + L Glutamate ⇌ NADH + NH3 + 2 Oxoglutarate + H  (cytosol_0)
   Genes: RefSeq_._1235835_._3_._ASTA01000051_._CDS_._33919_._35268_._fwd

68. R08198
   NAD + 2 Hydroxyglutarate ⇌ NADH + 2 Oxoglutarate + H  (cytosol_0)
   Genes: RefSeq_._1235835_._3_._ASTA01000006_._CDS_._97769_._98710_._fwd

69. R08198
   NAD + S 2 Hydroxyglutarate ⇌ NADH + 2 Oxoglutarate + H  (cytosol_0)
   Genes: RefSeq_._1235835_._3_._ASTA01000006_._CDS_._97769_._98710_._fwd

70. L tyrosine 2 oxoglutarate aminotransferase
   2 Oxoglutarate + L Tyrosine ⇌ L Glutamate + p hydroxyphenylpyruvate  (cytosol_0)
   Genes: ((fig|1235835.3.peg.1526) or (fig|1235835.3.peg.2767) or (fig|1235835.3.peg.3255) or (fig|1235835.3.peg.2455)) or ((fig|1235835.3.peg.234) and unknown gene)

71. 5 Formyltetrahydrofolate L glutamate N formiminotransferase
   L Glutamate + 5 Formyltetrahydrofolate ⇌ H + Tetrahydrofolate + N Formyl L glutamate  (cytosol_0)
   Genes: (fig|1235835.3.peg.1185) or RefSeq.1235835.3.ASTA01000020.CDS.38143.39063.fwd

72. glycine synthase
   NAD + Glycine + Tetrahydrofolate ⇌ NADH + CO2 + NH3 + 5 10 Methylenetetrahydrofolate  (cytosol_0)
   Genes: RefSeq.1235835.3.ASTA01000031.CDS.123609.124208.fwd or (fig|1235835.3.peg.1508)

73. 5 methyltetrahydrofolate NADP oxidoreductase
   NADP + 5 Methyltetrahydrofolate ⇌ NADPH + H + 5 10 Methylenetetrahydrofolate  (cytosol_0)
   Genes: fig|1235835.3.peg.1405

74. 5 10 methylenetetrahydrofolate NADP oxidoreductase
   NADP + 5 10 Methylenetetrahydrofolate ⇌ NADPH + 5 10 Methenyltetrahydrofolate  (cytosol_0)
   Genes: (fig|1235835.3.peg.558) and (fig|1235835.3.peg.558)

75. 5 10 Methenyltetrahydrofolate 5 hydrolase decyclizing
   H2O + 5 10 Methenyltetrahydrofolate ⇌ H + 10 Formyltetrahydrofolate  (cytosol_0)
   Genes: (fig|1235835.3.peg.3291) or ((fig|1235835.3.peg.558) and (fig|1235835.3.peg.558))

76. Formate tetrahydrofolate ligase ADP forming
   ATP + Formate + Tetrahydrofolate ⇌ ADP + Phosphate + 10 Formyltetrahydrofolate  (cytosol_0)
   Genes: fig|1235835.3.peg.3291

77. 10 Formyltetrahydrofolate 5 phosphoribosyl 5 amino 4 imidazolecarboxamide formyltransferase
   10 Formyltetrahydrofolate + AICAR ⇌ Tetrahydrofolate + FAICAR  (cytosol_0)
   Genes: (fig|1235835.3.peg.1510) and (fig|1235835.3.peg.1510)

78. R04326
   2 H + Tetrahydrofolate + N Formyl GAR ⇌ H2O + 5 10 Methenyltetrahydrofolate + GAR  (cytosol_0)
   Genes: RefSeq.1235835.3.ASTA01000031.CDS.123609.124208.fwd or (fig|1235835.3.peg.1508)

79. S Aminomethyldihydrolipoylprotein 6S tetrahydrofolate aminomethyltransferase ammonia forming
   H2O + 5 10 Methenyltetrahydrofolate ⇌ H + 5 Formyltetrahydrofolate  (cytosol_0)
   Genes: RefSeq.1235835.3.ASTA01000031.CDS.123609.124208.fwd or (fig|1235835.3.peg.1508)

80. 5 Formyltetrahydrofolate cyclo ligase ADP forming
   ATP + 5 Formyltetrahydrofolate → ADP + Phosphate + 5 10 Methenyltetrahydrofolate  (cytosol_0)
   Genes: RefSeq.1235835.3.ASTA01000002.CDS.56373.56993.fwd or (fig|1235835.3.peg.100)

81. 10 Formyltetrahydrofolate 5 phosphoribosylglycinamide formyltransferase
   10 Formyltetrahydrofolate + GAR ⇌ H + Tetrahydrofolate + N Formyl GAR  (cytosol_0)
   Genes: (RefSeq.1235835.3.ASTA01000031.CDS.123609.124208.fwd or (fig|1235835.3.peg.1508)) or (RefSeq.1235835.3.ASTA01000031.CDS.123609.124208.fwd or (fig|1235835.3.peg.1508))

82. 5 Methyltetrahydrofolate L homocysteine S methyltransferase
   Homocysteine + 5 Methyltetrahydrofolate ⇌ L Methionine + Tetrahydrofolate  (cytosol_0)
   Genes: ((fig|1235835.3.peg.1962) or (fig|1235835.3.peg.1406)) or RefSeq.1235835.3.ASTA01000100.CDS.10452.11228.fwd

83. ATP L methionine S adenosyltransferase
   H2O + ATP + L Methionine → Phosphate + PPi + S Adenosyl L methionine + H  (cytosol_0)
   Genes: fig|1235835.3.peg.2600

84. S Adenosyl L methionine methylethanolamine phosphate N methyltransferase
   S Adenosyl L methionine + N Methylethanolamine phosphate ⇌ S Adenosyl homocysteine + H + Phosphodimethylethanolamine  (cytosol_0)
   Genes: RefSeq_._1235835_._3_._ASTA01000068_._CDS_._5335_._6852_._rev

85. S Adenosyl L methionine RS norcoclaurine 6 O methyltransferase
   S Adenosyl L methionine + S Norlaudanosoline ⇌ S Adenosyl homocysteine + H + S 6 O Methylnorlaudanosoline  (cytosol_0)
   Genes: RefSeq_._1235835_._3_._ASTA01000100_._CDS_._12259_._12990_._fwd

86. S adenosyl L methionine precorrin 4 C20 methyltransferase
   S Adenosyl L methionine + Precorrin 2 ⇌ S Adenosyl homocysteine + H + Precorrin 3A  (cytosol_0)
   Genes: RefSeq_._1235835_._3_._ASTA01000100_._CDS_._9785_._10435_._fwd

87. S Adenosyl L methionine 3 hydroxyanthranilate 4 C methyltransferase
   S Adenosyl L methionine + 3 Hydroxyanthranilate ⇌ S Adenosyl homocysteine + H + 3 Hydroxy 4 methylanthranilate  (cytosol_0)
   Genes: RefSeq_._1235835_._3_._ASTA01000006_._CDS_._18403_._19653_._fwd

88. S Adenosyl L homocysteine homocysteinylribohydrolase
   H2O + S Adenosyl homocysteine ⇌ Adenine + S Ribosylhomocysteine  (cytosol_0)
   Genes: ((fig|1235835.3.peg.793) or (fig|1235835.3.peg.2509)) and ((fig|1235835.3.peg.793) or (fig|1235835.3.peg.2509))

89. ATP 3 dephospho CoA 5 triphosphoribosyltransferase
   ATP + Dephospho CoA ⇌ Adenine + 2 5 triphosphoribosyl 3 dephospho CoA  (cytosol_0)
   Genes: (fig|1235835.3.peg.3295) or RefSeq.1235835.3.ASTA01000098.CDS.44994.45626.fwd

90. Adenosine ribohydrolase
   H2O + Adenosine ⇌ D Ribose + Adenine  (cytosol_0)
   Genes: fig|1235835.3.peg.2619

91. Adenosine phosphate alpha D ribosyltransferase
   Phosphate + Adenosine ⇌ Adenine + Ribose 1 phosphate  (cytosol_0)
   Genes: fig|1235835.3.peg.1839

92. Deoxyadenosine orthophosphate ribosyltransferase
   Phosphate + Deoxyadenosine ⇌ Adenine + deoxyribose 1 phosphate  (cytosol_0)
   Genes: fig|1235835.3.peg.1839

93. Deoxyguanosine orthophosphate ribosyltransferase
   Phosphate + Deoxyguanosine ⇌ Guanine + deoxyribose 1 phosphate  (cytosol_0)
   Genes: fig|1235835.3.peg.1839

94. guanosine phosphate alpha D ribosyltransferase
   Phosphate + Guanosine ⇌ Guanine + Ribose 1 phosphate  (cytosol_0)
   Genes: fig|1235835.3.peg.1839

95. GMP diphosphate 5 phospho alpha D ribosyltransferase
   PRPP + Guanine → PPi + H + GMP  (cytosol_0)
   Genes: fig|1235835.3.peg.1617

96. Guanylate kinase
   H + dATP + GMP ⇌ GDP + dADP  (cytosol_0)
   Genes: (fig|1235835.3.peg.1179) or RefSeq.1235835.3.ASTA01000020.CDS.32823.33437.fwd

97. ATP dAMP phosphotransferase
   ATP + H + dAMP ⇌ ADP + dADP  (cytosol_0)
   Genes: (fig|1235835.3.peg.3143) or RefSeq.1235835.3.ASTA01000093.CDS.89233.89865.fwd

98. R05223
   alpha Ribazole + Adenosylcobinamide GDP ⇌ H + GMP + Calomide  (cytosol_0)
   Genes: fig|1235835.3.peg.3352

99. ATP GMP phosphotransferase
   ATP + H + GMP ⇌ ADP + GDP  (cytosol_0)
   Genes: ((fig|1235835.3.peg.1179) or RefSeq.1235835.3.ASTA01000020.CDS.32823.33437.fwd) or ((fig|1235835.3.peg.1179) or RefSeq.1235835.3.ASTA01000020.CDS.32823.33437.fwd)

100. inosine phosphate alpha D ribosyltransferase
   Phosphate + Inosine ⇌ HYXN + Ribose 1 phosphate  (cytosol_0)
   Genes: fig|1235835.3.peg.1839

101. hypoxanthine NAD oxidoreductase
   H2O + NAD + HYXN ⇌ NADH + H + XAN  (cytosol_0)
   Genes: ((fig|1235835.3.peg.3666) or (fig|1235835.3.peg.3669)) or ((fig|1235835.3.peg.3670) or (fig|1235835.3.peg.3665))

102. xanthine NAD oxidoreductase
   H2O + NAD + XAN → NADH + H + Urate  (cytosol_0)
   Genes: unknown gene and ((fig|1235835.3.peg.3666) or (fig|1235835.3.peg.3669)) and ((fig|1235835.3.peg.3670) or (fig|1235835.3.peg.3665))

103. urate 3 ribonucleoside phosphate D ribosyltransferase
   Phosphate + Urate 3 ribonucleoside ⇌ Urate + Ribose 1 phosphate  (cytosol_0)
   Genes: (fig|1235835.3.peg.2381) or RefSeq.1235835.3.ASTA01000063.CDS.7930.9252.rev

104. N Ribosylnicotinamide orthophosphate ribosyltransferase
   Phosphate + N Ribosylnicotinamide ⇌ H + Nicotinamide + Ribose 1 phosphate  (cytosol_0)
   Genes: (fig|1235835.3.peg.1839) or (fig|1235835.3.peg.1839)

105. Nicotinamide amidohydrolase
   H2O + Nicotinamide → NH3 + Niacin  (cytosol_0)
   Genes: fig|1235835.3.peg.1620

106. Uridine phosphate alpha D ribosyltransferase
   Phosphate + Uridine ⇌ Uracil + Ribose 1 phosphate  (cytosol_0)
   Genes: (fig|1235835.3.peg.2381) or RefSeq.1235835.3.ASTA01000063.CDS.7930.9252.rev

107. uracil hydro lyase adding D ribose 5 phosphatepseudouridine 5 phosphate forming
   Uracil + ribose 5 phosphate → H2O + Pseudouridine 5 phosphate  (cytosol_0)
   Genes: ((fig|1235835.3.peg.2203) and (fig|1235835.3.peg.2905)) or unknown genes and (fig|1235835.3.peg.2781) and ((fig|1235835.3.peg.763) or (fig|1235835.3.peg.3388) or (fig|1235835.3.peg.826)) and unknown gene and (fig|1235835.3.peg.1822))

108. UMP diphosphate phospho alpha D ribosyltransferase
   Uracil + PRPP → PPi + H + UMP  (cytosol_0)
   Genes: ((fig|1235835.3.peg.3295) or RefSeq.1235835.3.ASTA01000098.CDS.44994.45626.fwd) and unknown gene

109. UDPMurAcoyl L Ala D gamma Glu L Lys D Ala D Ala undecaprenyl phosphate phospho N acetylmuramoyl pentapeptide transferase
   Undecaprenylphosphate + UDPMurAcoyl L Ala D gamma Glu L Lys D Ala D Ala ⇌ UMP + MurAcoyl L Ala D gamma Glu L Lys D Ala D Ala diphospho undecaprenol  (cytosol_0)
   Genes: (fig|1235835.3.peg.1541) or RefSeq.1235835.3.ASTA01000031.CDS.152929.153936.fwd

110. GTP uridine 5 phosphotransferase
   GTP + Uridine ⇌ GDP + H + UMP  (cytosol_0)
   Genes: fig|1235835.3.peg.139

111. ATP UMP phosphotransferase
   ATP + H + UMP ⇌ ADP + UDP  (cytosol_0)
   Genes: ((fig|1235835.3.peg.3143) or RefSeq.1235835.3.ASTA01000093.CDS.89233.89865.fwd) or ((fig|1235835.3.peg.1179) or RefSeq.1235835.3.ASTA01000020.CDS.32823.33437.fwd)

112. ATP uridine 5 phosphotransferase
   ATP + Uridine ⇌ ADP + H + UMP  (cytosol_0)
   Genes: fig|1235835.3.peg.139

113. UDP N acetylmuramoyl L alanyl gamma D glutamyl meso 2 6 diaminopimeloyl D alanyl D alanine undecaprenyl phosphate phospho N acetylmuramoyl pentapeptide transferase
   Undecaprenylphosphate + UDP N acetylmuramoyl L alanyl D glutamyl 6 carboxy L lysyl D alanyl D alanine ⇌ UMP + Undecaprenyl diphospho N acetylmuramoyl L alanyl D glutamyl meso 2 6 diaminopimeloyl D alanyl D alanine  (cytosol_0)
   Genes: (fig|1235835.3.peg.1541) or RefSeq.1235835.3.ASTA01000031.CDS.152929.153936.fwd

114. ITP uridine 5 phosphotransferase
   ITP + Uridine ⇌ H + IDP + UMP  (cytosol_0)
   Genes: fig|1235835.3.peg.139

115. ITP cytidine 5 phosphotransferase
   ITP + Cytidine ⇌ CMP + H + IDP  (cytosol_0)
   Genes: (fig|1235835.3.peg.218) or (fig|1235835.3.peg.80) or RefSeq.1235835.3.ASTA01000031.CDS.88530.89222.fwd or (fig|1235835.3.peg.1473) or (fig|1235835.3.peg.14) or (fig|1235835.3.peg.2213) or (fig|1235835.3.peg.2174)

116. UDP N acetyl D glucosamine undecaprenyl diphospho N acetylmuramoyl L alanyl gamma D glutamyl meso 2 6 diaminopimeloyl D alanyl D alanine 4 beta N acetylglucosaminlytransferase
   UDP N acetylglucosamine + Undecaprenyl diphospho N acetylmuramoyl L alanyl D glutamyl meso 2 6 diaminopimeloyl D alanyl D alanine ⇌ UDP + Undecaprenyl diphospho N acetylmuramoyl N acetylglucosamine L ala D glu meso 2 6 diaminopimeloyl D ala D ala  (cytosol_0)
   Genes: fig|1235835.3.peg.1543

117. Peptidoglycan subunit synthesis
   Undecaprenyl diphospho N acetylmuramoyl N acetylglucosamine L ala D glu meso 2 6 diaminopimeloyl D ala D ala + Peptidoglycan polymer n 1 subunits ⇌ Bactoprenyl diphosphate + Peptidoglycan polymer n subunits  (cytosol_0)
   Genes: fig|1235835.3.peg.1058

118. Undecaprenyl diphosphate synthase
   8 Isopentenyldiphosphate + Farnesyldiphosphate ⇌ 8 PPi + 8 H + Bactoprenyl diphosphate  (cytosol_0)
   Genes: fig|1235835.3.peg.1648

119. undecaprenyl diphosphate phosphohydrolase
   H2O + Bactoprenyl diphosphate → Phosphate + 2 H + Undecaprenylphosphate  (cytosol_0)
   Genes: fig|1235835.3.peg.1082

120. Teichoic acid glucose substituted export
   Prenol 45n teichoic acid glucose substituted + Peptidoglycan polymer n 1 subunits ⇌ H + Undecaprenylphosphate + glycerol teichoic acid n45 linked glucose substituted  (cytosol_0)
   Genes: ((fig|1235835.3.peg.2471) or (fig|1235835.3.peg.635)) and unknown gene

121. Teichoic acid unsubstituted export
   Prenol 45n teichoic acid + Peptidoglycan polymer n 1 subunits ⇌ H + Undecaprenylphosphate + glycerol teichoic acid n45 linked unsubstituted  (cytosol_0)
   Genes: ((fig|1235835.3.peg.2471) or (fig|1235835.3.peg.635)) and unknown gene

122. Teichoic acid D alanine substituted export
   Prenol 45n teichoic acid alanine substituted + Peptidoglycan polymer n 1 subunits ⇌ H + Undecaprenylphosphate + glycerol teichoic acid n45 linked D ala substituted  (cytosol_0)
   Genes: ((fig|1235835.3.peg.2471) or (fig|1235835.3.peg.635)) and unknown gene

123. UDP N acetyl D glucosamine undecaprenyl phosphate N acetyl D glucosamine phosphotransferase
   UDP N acetylglucosamine + Undecaprenylphosphate → UMP + Undecaprenyl diphospho N acetyl glucosamine  (cytosol_0)
   Genes: unknown gene

124. UDP N acetyl D mannosamine N acetyl beta D glucosaminyldiphosphoundecaprenol beta 1 4 N acetylmannosaminyltransferase
   UDP N acetyl D mannosamine + Undecaprenyl diphospho N acetyl glucosamine → UDP + N Acetyl beta D mannosaminyl 1 4 N acetyl D glucosaminyldiphosphoundecaprenol  (cytosol_0)
   Genes: unknown gene

125. CDP glycerol polyglycerophosphate glycerophosphotransferase
   45 CDPglycerol + N Acetyl beta D mannosaminyl 1 4 N acetyl D glucosaminyldiphosphoundecaprenol → 45 CMP + 45 H + Prenol 45n teichoic acid  (cytosol_0)
   Genes: unknown gene

126. Polyglycerol phosphate alpha glucosyltransferase
   45 UDP glucose + Prenol 45n teichoic acid → 45 UDP + Prenol 45n teichoic acid glucose substituted  (cytosol_0)
   Genes: unknown gene

127. D alanine polyphosphoribitol ligase
   45 ATP + 45 D Alanine + Prenol 45n teichoic acid → 45 PPi + 45 AMP + 90 H + Prenol 45n teichoic acid alanine substituted  (cytosol_0)
   Genes: unknown gene

128. UDP N acetyl D glucosamine N acetyl alpha D muramyloyl L Ala gamma D Glu L Lys D Ala D Ala diphosphoundecaprenol 4 beta N acetylglucosaminlytransferase
   UDP N acetylglucosamine + MurAcoyl L Ala D gamma Glu L Lys D Ala D Ala diphospho undecaprenol ⇌ UDP + Undecaprenyl diphospho N acetylmuramoyl N acetylglucosamine L alanyl gamma D glutamyl L lysyl D alanyl D alanine  (cytosol_0)
   Genes: fig|1235835.3.peg.1543

129. deoxyuridine orthophosphate 2 deoxy D ribosyltransferase
   Phosphate + Deoxyuridine ⇌ Uracil + deoxyribose 1 phosphate  (cytosol_0)
   Genes: (fig|1235835.3.peg.1839) or ((fig|1235835.3.peg.2381) or RefSeq.1235835.3.ASTA01000063.CDS.7930.9252.rev)

130. Deoxyinosine orthophosphate ribosyltransferase
   Phosphate + Deoxyinosine ⇌ HYXN + deoxyribose 1 phosphate  (cytosol_0)
   Genes: fig|1235835.3.peg.1839

131. Cytidine orthophosphate alpha D ribosyltransferase
   Phosphate + Cytidine ⇌ Cytosine + Ribose 1 phosphate  (cytosol_0)
   Genes: (fig|1235835.3.peg.2381) or RefSeq.1235835.3.ASTA01000063.CDS.7930.9252.rev

132. Xanthosine orthophosphate ribosyltransferase
   Phosphate + Xanthosine ⇌ XAN + Ribose 1 phosphate  (cytosol_0)
   Genes: fig|1235835.3.peg.1839

133. XMP pyrophosphate phosphoribosyltransferase
   PRPP + XAN → PPi + H + XMP  (cytosol_0)
   Genes: (fig|1235835.3.peg.1617) or (RefSeq.1235835.3.ASTA01000082.CDS.5751.6326.fwd or (fig|1235835.3.peg.2917))

134. IMP NAD oxidoreductase
   H2O + NAD + IMP ⇌ NADH + H + XMP  (cytosol_0)
   Genes: (fig|1235835.3.peg.1977) or RefSeq.1235835.3.ASTA01000038.CDS.52353.53834.fwd

135. S ribosylhomocysteine lyase
   S Ribosylhomocysteine → Homocysteine + 4 5 dihydroxy 2 3 pentanedione  (cytosol_0)
   Genes: fig|1235835.3.peg.1900

136. S Adenosyl L homocysteine hydrolase
   H2O + S Adenosyl homocysteine ⇌ Homocysteine + Adenosine  (cytosol_0)
   Genes: (fig|1235835.3.peg.2619) or (fig|1235835.3.peg.1493)

137. Se Adenosylselenohomocysteine hydrolase
   H2O + Se Adenosylselenohomocysteine ⇌ Adenosine + Selenohomocysteine  (cytosol_0)
   Genes: fig|1235835.3.peg.1493

138. ATP adenosine 5 phosphotransferase
   ATP + Adenosine ⇌ ADP + AMP + H  (cytosol_0)
   Genes: RefSeq.1235835.3.ASTA01000004.CDS.10408.11196.fwd or (fig|1235835.3.peg.168)

139. S Adenosyl L methionine RS norcoclaurine 6 O methyltransferase
   S Adenosyl L methionine + Norcoclaurine ⇌ S Adenosyl homocysteine + H + Coclaurine  (cytosol_0)
   Genes: RefSeq_._1235835_._3_._ASTA01000100_._CDS_._12259_._12990_._fwd

140. S Adenosyl L methionine bergaptol O methyltransferase
   S Adenosyl L methionine + Bergaptol ⇌ S Adenosyl homocysteine + H + Bergapten  (cytosol_0)
   Genes: RefSeq_._1235835_._3_._ASTA01000058_._CDS_._9166_._9750_._rev

141. S Adenosyl L methionine tyramine N methyltransferase
   S Adenosyl L methionine + Tyramine ⇌ S Adenosyl homocysteine + H + N Methyltyramine  (cytosol_0)
   Genes: fig|1235835.3.peg.3348

142. S Adenosyl L methionine ethanolamine phosphate N methyltransferase
   S Adenosyl L methionine + Phosphoethanolamine ⇌ S Adenosyl homocysteine + H + N Methylethanolamine phosphate  (cytosol_0)
   Genes: RefSeq_._1235835_._3_._ASTA01000068_._CDS_._5335_._6852_._rev

143. S Adenosyl L methionine RS norcoclaurine 6 O methyltransferase
   S Adenosyl L methionine + Norlaudanosoline ⇌ S Adenosyl homocysteine + H + 6 O Methylnorlaudanosoline  (cytosol_0)
   Genes: RefSeq_._1235835_._3_._ASTA01000100_._CDS_._12259_._12990_._fwd

144. S Adenosyl L methionine 5 hydroxyfuranocoumarin O methyltransferase
   S Adenosyl L methionine + 5 Hydroxyxanthotoxin ⇌ S Adenosyl homocysteine + H + Isopimpinellin  (cytosol_0)
   Genes: RefSeq_._1235835_._3_._ASTA01000058_._CDS_._9166_._9750_._rev

145. S adenosyl L methionine uroporphyrinogen III C methyltransferase
   S Adenosyl L methionine + UroporphyrinogenIII ⇌ S Adenosyl homocysteine + H + Precorrin 1  (cytosol_0)
   Genes: fig|1235835.3.peg.2530

146. S adenosyl L methionine precorrin 3B C17 methyltransferase
   S Adenosyl L methionine + Precorrin 3B ⇌ S Adenosyl homocysteine + 2 H + Precorrin 4  (cytosol_0)
   Genes: RefSeq_._1235835_._3_._ASTA01000100_._CDS_._12259_._12990_._fwd

147. S adenosyl L methionine precorrin 1 C methyltransferase
   S Adenosyl L methionine + Precorrin 1 ⇌ S Adenosyl homocysteine + Precorrin 2  (cytosol_0)
   Genes: fig|1235835.3.peg.2530

148. R05809
   S Adenosyl L methionine + Cobalt precorrin 3 ⇌ S Adenosyl homocysteine + Cobalt precorrin 4  (cytosol_0)
   Genes: RefSeq_._1235835_._3_._ASTA01000100_._CDS_._12259_._12990_._fwd

149. S Adenosyl L methionine 3 phospho D glycerate carboxy lyase dimerizing lysine N6 methyltransferase
   S Adenosyl L methionine + Ribulose 1 5 bisphosphate carboxylase lysine ⇌ S Adenosyl homocysteine + H + Ribulose 1 5 bisphosphate carboxylase N6 methyl L lysine  (cytosol_0)
   Genes: RefSeq_._1235835_._3_._ASTA01000100_._CDS_._9785_._10435_._fwd

150. S Adenosyl L methionine tRNA guanine N7 methyltransferase
   S Adenosyl L methionine + tRNA guanine ⇌ S Adenosyl homocysteine + tRNA containing N7 methylguanine  (cytosol_0)
   Genes: RefSeq_._1235835_._3_._ASTA01000046_._CDS_._13854_._15065_._rev or RefSeq_._1235835_._3_._ASTA01000032_._CDS_._39533_._40180_._fwd

151. S Adenosyl L methionine unsaturated phospholipid methyltransferase methenylating
   S Adenosyl L methionine + Phospholipid olefinic fatty acid ⇌ S Adenosyl homocysteine + H + Phospholipid methylene fatty acid  (cytosol_0)
   Genes: (fig|1235835.3.peg.454) or (fig|1235835.3.peg.1866)

152. S Adenosyl L methionine phosphodimethylethanolamine N methyltransferase
   S Adenosyl L methionine + Phosphodimethylethanolamine ⇌ S Adenosyl homocysteine + H + Phosphocholine  (cytosol_0)
   Genes: RefSeq_._1235835_._3_._ASTA01000068_._CDS_._5335_._6852_._rev

153. S Adenosyl L methionine RS norcoclaurine 6 O methyltransferase
   S Adenosyl L methionine + S Norcoclaurine ⇌ S Adenosyl homocysteine + H + S Coclaurine  (cytosol_0)
   Genes: RefSeq_._1235835_._3_._ASTA01000100_._CDS_._12259_._12990_._fwd

154. S Adenosyl L methionine uroporphyrin III C methyltransferase
   NAD + Precorrin 2 → NADH + 2 H + Sirohydrochlorin  (cytosol_0)
   Genes: unknown gene

155. sirohydrochlorin cobalt lyase
   Co2 + Sirohydrochlorin ⇌ 2 H + Cobalt precorrin 2  (cytosol_0)
   Genes: fig|1235835.3.peg.2141